KBase model GCF_000964565.1: genome-scale metabolic model of Yersinia ruckeri

The model has 1329 reactions, 1129 metabolites and 860 genes. Metabolites by compartment: cytosol 1008, extracellular space 121.
The model file names no subsystems; reactions are grouped by the subsystem or pathway that their identifiers have in BiGG, VMH, KEGG or MetaCyc, so a group may be only a fragment of its pathway.

Subsystems (reactions, genes):
- Reactions with no subsystem: 217, 176
- Exchange and demand reactions: 124, 0
- Glycerophospholipid metabolism: 111, 21
- Transport: 69, 63
- Pyrimidine metabolism: 61, 42
- Purine metabolism: 60, 45
- Transport, Inner Membrane: 54, 80
- Fatty acid biosynthesis: 29, 14
- Arginine and proline metabolism: 25, 23
- Glycine, serine and threonine metabolism: 24, 28
- Glycolysis / Gluconeogenesis: 22, 27
- Porphyrin and chlorophyll metabolism: 22, 15
- Phenylalanine, tyrosine and tryptophan biosynthesis: 19, 21
- Fatty acid elongation: 18, 4
- Lipopolysaccharide biosynthesis: 18, 14
- Ubiquinone and other terpenoid-quinone biosynthesis: 17, 18
- Nicotinate and nicotinamide metabolism: 16, 15
- Pentose phosphate pathway: 16, 16
- Histidine metabolism: 15, 13
- Alanine, aspartate and glutamate metabolism: 15, 19
- Amino sugar and nucleotide sugar metabolism: 15, 14
- Cysteine and methionine metabolism: 14, 16
- Oxidative Phosphorylation: 14, 39
- Folate biosynthesis: 13, 9
- Pyruvate metabolism: 13, 16
- Vitamin B6 metabolism: 12, 9
- Pantothenate and CoA biosynthesis: 12, 10
- Terpenoid backbone biosynthesis: 12, 8
- Citrate cycle (TCA cycle): 11, 11
- Lipopolysaccharide Biosynthesis / Recycling: 10, 1
- Riboflavin metabolism: 9, 6
- Inorganic Ion Transport and Metabolism: 9, 21
- Valine, leucine and isoleucine biosynthesis: 9, 7
- Lysine biosynthesis: 9, 6
- Glyoxylate and dicarboxylate metabolism: 9, 12
- Starch and sucrose metabolism: 8, 5
- Pentose and glucuronate interconversions: 8, 8
- One carbon pool by folate: 8, 5
- Peptidoglycan biosynthesis: 7, 4
- Alternate Carbon Metabolism: 7, 5
- Valine, leucine and isoleucine degradation: 7, 5
- Propanoate metabolism: 7, 8
- Thiamine metabolism: 6, 5
- Fatty Acid Degradation: 6, 5
- Streptomycin biosynthesis: 6, 4
- Cofactor and Prosthetic Group Biosynthesis: 5, 6
- Nitrogen metabolism: 5, 6
- Galactose metabolism: 5, 6
- Glutathione metabolism: 4, 8
- Lysine degradation: 4, 4
- Transport, extracellular: 4, 4
- Fructose and mannose metabolism: 4, 4
- Phenylalanine metabolism: 4, 6
- Sulfur metabolism: 4, 4
- Methane metabolism: 3, 5
- Glycerolipid metabolism: 3, 3
- Transport, Vacuolar: 3, 3
- beta-Alanine metabolism: 3, 4
- Citric Acid Cycle: 3, 9
- D-Glutamine and D-glutamate metabolism: 3, 3
- Biotin metabolism: 3, 4
- Cysteine Metabolism: 2, 3
- glycerol-3-phosphate to cytochrome bo oxidase electron transfer: 2, 3
- Lipid A-core biosynthesis (E. coli K-12): 2, 2
- Taurine and hypotaurine metabolism: 2, 3
- Inositol phosphate metabolism: 2, 1
- Transport, Outer Membrane Porin: 2, 3
- Carbon fixation in photosynthetic organisms: 2, 2
- Tryptophan metabolism: 2, 1
- superpathway of chorismate metabolism: 2, 1
- adenosylcobalamin biosynthesis II (aerobic): 2, 2
- D-Alanine metabolism: 2, 2
- aerobic respiration I (cytochrome c): 2, 9
- long-chain fatty acid activation: 2, 4
- Valine, leucine, and isoleucine metabolism: 2, 2
- S-adenosyl-L-methionine cycle I: 1, 1
- superpathway of (Kdo)2-lipid A biosynthesis: 1, 1
- (aminomethyl)phosphonate degradation: 1, 1
- Methionine Metabolism: 1, 1
- spermine and spermidine degradation I: 1, 1
- Purine and Pyrimidine Biosynthesis: 1, 1
- glycerol degradation I: 1, 1
- Teichoic acid biosynthesis: 1, 1
- superpathway of phospholipid biosynthesis I (bacteria): 1, 3
- Peptidoglycan Metabolism: 1, 1
- Lipoic acid metabolism: 1, 1
- superoxide radicals degradation: 1, 3
- Ascorbate and aldarate metabolism: 1, 1
- TCA cycle VII (acetate-producers): 1, 1
- Polyketide sugar unit biosynthesis: 1, 1
- Oxidoreduction of electron transfer metabolites: 1, 13
- rubber biosynthesis: 1, 1
- Alanine and Aspartate Metabolism: 1, 1
- Lipids: 1, 1
- glycerol degradation V: 1, 3
- heterolactic fermentation: 1, 1
- ATP biosynthesis: 1, 6
- Carbohydrates and related molecules: 1, 1
- Butanoate metabolism: 1, 4
- Tyrosine metabolism: 1, 1
- superpathway of methylglyoxal degradation: 1, 2
- ophiobolin F biosynthesis: 1, 1
- enterobacterial common antigen biosynthesis: 1, 1
- Quinone Biosynthesis: 1, 1
- Selenocompound metabolism: 1, 1
- pyruvate fermentation to hexanol (engineered): 1, 1
- Methionine and cysteine metabolism: 1, 1
- Carbon fixation pathways in prokaryotes: 1, 8
- superpathway of cytosolic glycolysis (plants), pyruvate dehydrogenase and TCA cycle: 1, 2
- Channel-type facilitator: 1, 2
- Nucleotide Metabolism: 1, 1
- arsenic detoxification (mammals): 1, 1
- superpathway of histidine, purine, and pyrimidine biosynthesis: 1, 1
- Respiration: 1, 1
- sedoheptulose bisphosphate bypass: 1, 1
- Alternate Carbon: 1, 1
- superpathway of purine nucleotides de novo biosynthesis II: 1, 1
- pentose phosphate pathway (oxidative branch) I: 1, 1
- Fatty acid activation: 1, 4
- Benzoate degradation: 1, 1
- Fatty acid synthesis: 1, 0
- L-lysine biosynthesis I: 1, 0
- L-leucine degradation I: 1, 0

Biomass reaction GramNegativeBiomass auto biomass: 35.5403 H2O + 40.1102 ATP + 0.00309647 NAD + 0.00309647 NADP + 0.00309647 CoA + 0.00309647 FAD + 0.00309647 Pyridoxal phosphate + 0.00309647 S-Adenosyl-L-methionine + 0.219088 L-Glutamate + 0.00309647 Heme + 0.00309647 Mn2+ + 0.50987 Glycine + 0.00309647 Zn2+ + 0.427934 L-Alanine + 0.135407 GTP + 0.285438 L-Lysine + 0.200831 L-Aspartate + 0.00309647 GSH + 0.00309647 Sulfate + 0.246697 L-Arginine + 0.0841036 CTP + 0.219088 L-Glutamine + 0.179456 L-Serine + 0.00309647 TPP + 0.00309647 Cu2+ + 0.127801 L-Methionine + 0.0908319 UTP + 0.00309647 Ca2+ + 0.0472019 L-Tryptophan + 0.154519 L-Phenylalanine + 0.120677 L-Tyrosine + 0.0761465 L-Cysteine + 0.00309647 Tetrahydrofolate + 0.00309647 Cl- + 0.375389 L-Leucine + 0.0167901 dATP + 0.00309647 Putrescine + 0.0792636 L-Histidine + 0.184355 L-Proline + 0.200831 L-Asparagine + 0.00309647 Co2+ + 0.352233 L-Valine + 0.211073 L-Threonine + 0.00309647 Calomide + 0.00309647 10-Formyltetrahydrofolate + 0.00309647 K+ + 0.00309647 Riboflavin + 0.0152521 dGTP + 0.00309647 Mg + 0.00309647 Spermidine + 0.241799 L-Isoleucine + 0.00309647 5-Methyltetrahydrofolate + 0.0152521 dCTP + 0.0167901 TTP + 0.00309647 Siroheme + 0.0250106 Bactoprenyl diphosphate + 0.00309647 Fe2+ + 0.00309647 fe3 + 0.00309647 ACP + 0.00309647 2-Demethylmenaquinone 8 + 0.0250106 core oligosaccharide lipid A + 0.00309647 Menaquinone 8 + 0.010648 phosphatidylethanolamine dioctadecanoyl + 0.010648 Phosphatidylglycerol dioctadecanoyl + 0.00309647 Ubiquinone-8 + 0.0250106 Peptidoglycan polymer (n subunits) + 0.010648 Diisoheptadecanoylphosphatidylethanolamine + 0.010648 Dianteisoheptadecanoylphosphatidylethanolamine + 0.010648 Diisoheptadecanoylphosphatidylglycerol + 0.010648 Dianteisoheptadecanoylphosphatidylglycerol + 0.010648 Stearoylcardiolipin (B. subtilis) + 0.010648 Isoheptadecanoylcardiolipin (B. subtilis) + 0.010648 Anteisoheptadecanoylcardiolipin (B. subtilis) + Protein biosynthesis + DNA replication + RNA transcription => 40 ADP + 39.9969 Phosphate + 0.484602 PPi + 40 H+ + 0.00309647 Dimethylbenzimidazole + 0.00309647 Cobinamide + Biomass + 0.00309647 apo-ACP + 0.0250106 Peptidoglycan polymer (n-1 subunits)